One subsystem of Bacteroides_fragilis_YCH46_SEED_model (yw595/SEED), a genome-scale metabolic model of Bacteroides fragilis YCH46: 4 reactions and 4 genes.

- Phosphate + H+ + Deoxyadenosine <-> Adenine + deoxyribose-1-phosphate in the cytosol. Deoxyadenosine:orthophosphate ribosyltransferase (EC 2.4.2.4), encoded by (peg.1265) or (peg.2449).
- Phosphate + H+ + Deoxyguanosine <-> Guanine + deoxyribose-1-phosphate in the cytosol. Deoxyguanosine:orthophosphate ribosyltransferase (EC 2.4.2.4), encoded by (peg.1265) or (peg.2449).
- deoxyribose-5-phosphate <-> Acetaldehyde + Glyceraldehyde3-phosphate in the cytosol. 2-Deoxy-D-ribose-5-phosphate acetaldehyde-lyase (EC 4.1.2.4), encoded by peg.886.
- ADP + deoxyribose-5-phosphate <-> ATP + Thyminose in the cytosol. Deoxyribokinase (EC 2.7.1.15), encoded by peg.4364.

Genes: peg.1265, peg.2449, peg.886, peg.4364

Subsystem: Deoxyribose and Deoxynucleoside Catabolism